One subsystem of Model Exported from COBRA Toolbox (SysBioGTU/iPc610-PrevotellaCopri), a genome-scale metabolic model of an organism or community that the file does not name: 8 reactions and 8 genes.

1. N-acetylglucosamine kinase, EC 2.7.1.59
   ATP(4-) + N-Acetyl-D-glucosamine -> proton + ADP + N-Acetyl-D-glucosamine 6-phosphate  (cytoplasm)
   Genes: PREVCOP_03592
   Note: Included by getModelFromHomology

2. UDP-N-acetylglucosamine 2-epimerase, EC 5.1.3.14
   UDP-N-acetyl-D-glucosamine <-> UDP-N-acetyl-D-mannosamine  (cytoplasm)
   Genes: PREVCOP_05964 or PREVCOP_03930
   Note: Included by getModelFromHomology

3. UDP-N-acetyl-D-glucosamine 2-epimerase (Hydrolysis), EC 3.2.1.183, 5.1.3.14, 5.1.3.7
   H2O + UDP-N-acetyl-D-glucosamine <-> proton + N-Acetyl-D-mannosamine + UDP  (cytoplasm)
   Genes: PREVCOP_05964 or PREVCOP_03930
   Note: Included by getModelFromHomology

4. UDP-N-acetyl-D-glucosamine 4-epimerase, EC 5.1.3.2, 5.1.3.7
   UDP-N-acetyl-D-glucosamine <-> UDP-N-acetyl-D-galactosamine  (cytoplasm)
   Genes: galE
   Note: Included by getModelFromHomology

5. UDP-N-acetylglucosamine 1-carboxyvinyltransferase, EC 2.5.1.7
   UDP-N-acetyl-D-glucosamine + Phosphoenolpyruvate <-> hydrogenphosphate + UDP-N-acetyl-3-O-(1-carboxyvinyl)-D-glucosamine  (cytoplasm)
   Genes: murA
   Note: Included by getModelFromHomology

6. UDP-glucosamine diphosphorylase
   proton + UTP + D-Glucosamine 1-phosphate -> Diphosphate + UDP-glucosamine  (cytoplasm)

7. glucosamine-6-phosphate deaminase, EC 3.5.99.6
   H2O + D-Glucosamine 6-phosphate -> Ammonium + D-Fructose 6-phosphate  (cytoplasm)
   Genes: nagB or PREVCOP_05682 or nagB
   Note: Included by getModelFromHomology

8. Glutamine-fructose-6-phosphate transaminase
   L-Glutamine + D-Fructose 6-phosphate <-> L-Glutamate + D-Glucosamine 6-phosphate  (cytoplasm)
   Genes: glmS or glmS
   Note: Included by getModelFromHomology

Genes: PREVCOP_03592, nagB, PREVCOP_05682, glmS, PREVCOP_05964, PREVCOP_03930, galE, murA

Subsystem: Aminosugar Metabolism